Fructose and mannose metabolism in Geobacter pickeringii
Subsystem of KBase model GCF_000817955.1, a genome-scale metabolic model of Geobacter pickeringii. It holds 7 reactions and 10 genes.
The model file names no subsystems; reactions are grouped by the subsystem or pathway that their identifiers have in BiGG, VMH, KEGG or MetaCyc, so a group may be only a fragment of its pathway.

- NADP + GDP-L-fucose <-> NADPH + H+ + GDP-4-dehydro-D-rhamnose in the cytosol. GDP-L-fucose:NADP+ 4-oxidoreductase (3,5-epimerizing) (EC 1.1.1.271), encoded by GPICK_RS13280.
- NAD + Sorbitol <-> NADH + H+ + D-Fructose in the cytosol. D-Glucitol:NAD+ 2-oxidoreductase (EC 1.1.1.124, 1.1.1.138, 1.1.1.14), encoded by GPICK_RS09520 and GPICK_RS07720.
- D-mannose-6-phosphate <-> D-Mannose1-phosphate in the cytosol. D-Mannose 6-phosphate 1,6-phosphomutase (EC 5.4.2.8), encoded by GPICK_RS05615 and GPICK_RS14565 and GPICK_RS00650.
- GTP + D-Mannose1-phosphate <-> PPi + GDP-mannose in the cytosol. GTP:alpha-D-mannose-1-phosphate guanylyltransferase (EC 2.7.7.13), encoded by GPICK_RS14565.
- GDP-mannose -> H2O + GDP-4-dehydro-D-rhamnose in the cytosol. GDP-mannose 4,6-hydro-lyase (GDP-4-dehydro-6-deoxy-D-mannose-forming) (EC 4.2.1.47), encoded by GPICK_RS13285 and GPICK_RS10405 and GPICK_RS13225.
- GDP + D-Mannose1-phosphate <-> Phosphate + GDP-mannose in the cytosol. GDP:D-mannose-1-phosphate guanylyltransferase (EC 2.7.7.22), encoded by GPICK_RS11650.
- Glycerone-phosphate + D-Glyceraldehyde -> D-fructose-1-phosphate in the cytosol. D-Fructose 1-phosphate D-glyceraldehyde-3-phosphate-lyase (EC 4.1.2.13), no gene assigned.